One subsystem of iEcDH1_1363 (pascalaldo/bigg_models_data), a genome-scale metabolic model of an organism or community that the file does not name: 38 reactions and 29 genes.

1. D-alanine-D-alanine dipeptidase, EC 3.4.13.22
   H2O + D-Alanyl-D-alanine -> 2 D-Alanine  (cytosol)
   Genes: EcDH1_2159

2. murein D,D-endopeptidase (murein3px4p) (periplasm)
   H2O + two disacharide linked murein units, tripeptide crosslinked tetrapeptide (A2pm->D-ala) (middle of chain) -> two linked disacharide tetrapeptide and tripeptide murein units (uncrosslinked, middle of chain)  (periplasm)
   Genes: EcDH1_0525 or EcDH1_1328 or EcDH1_1523

3. murein lytic transglycosylase (murein4p3p) (periplasm)
   two linked disacharide tetrapeptide and tripeptide murein units (uncrosslinked, middle of chain) -> N-Acetyl-D-glucosamine(anhydrous)N-Acetylmuramyl-tetrapeptide + N-Acetyl-D-glucosamine(anhydrous)N-Acetylmuramyl-tripeptide  (periplasm)
   Genes: EcDH1_2455 or EcDH1_1110 or EcDH1_0732 or EcDH1_3605 or EcDH1_0875 or EcDH1_0988

4. N-Acetyl-D-glucosamine(anhydrous)N-Acetylmuramyl-tripeptide amidase (periplasm)
   H2O + N-Acetyl-D-glucosamine(anhydrous)N-Acetylmuramyl-tripeptide -> L-alanine-D-glutamate-meso-2,6-diaminoheptanedioate + N-Acetyl-D-glucosamine(anhydrous)N-Acetylmuramic acid  (periplasm)
   Genes: EcDH1_1226 or EcDH1_0874 or EcDH1_3824

5. tripeptide (LalaDgluMdap) transport via ABC system (periplasm)
   L-alanine-D-glutamate-meso-2,6-diaminoheptanedioate [periplasm] + ATP [cytosol] + H2O [cytosol] -> Phosphate [cytosol] + L-alanine-D-glutamate-meso-2,6-diaminoheptanedioate [cytosol] + H+ [cytosol] + ADP [cytosol]
   Genes: EcDH1_2316 and EcDH1_2404 and EcDH1_2403 and EcDH1_2402 and EcDH1_2401

6. L-alanyl-gamma-D-glutamyl-meso-diaminopimelate hydrolase
   L-alanine-D-glutamate-meso-2,6-diaminoheptanedioate + H2O -> meso-2,6-Diaminoheptanedioate + L-alanine-D-glutamate  (cytosol)
   Genes: EcDH1_2320

7. L-alanyl-gamma-glutamate epimerase, EC 5.1.1.20
   L-alanine-D-glutamate <-> L-alanine-L-glutamate  (cytosol)
   Genes: EcDH1_2321

8. L-alanyl-gamma-L-glutamate peptidase, EC 3.4.13.18
   L-alanine-L-glutamate + H2O -> L-Glutamate + L-Alanine  (cytosol)
   Genes: EcDH1_3370

9. UDP-N-acetylmuramate:L-alanyl-gamma-D-glutamyl-meso-diaminopimelate ligase
   UDP-N-acetylmuramate + L-alanine-D-glutamate-meso-2,6-diaminoheptanedioate + ATP -> Phosphate + H+ + UDP-N-acetylmuramoyl-L-alanyl-D-gamma-glutamyl-meso-2,6-diaminopimelate + ADP  (cytosol)
   Genes: EcDH1_3761

10. GlcNAc-anhMurNAc transport in via proton symport (periplasm)
   H+ [periplasm] + N-Acetyl-D-glucosamine(anhydrous)N-Acetylmuramic acid [periplasm] -> N-Acetyl-D-glucosamine(anhydrous)N-Acetylmuramic acid [cytosol] + H+ [cytosol]
   Genes: EcDH1_3176

11. N-Acetyl-D-glucosamine(anhydrous)N-Acetylmuramyl beta -1,4-N-acetylglucosaminidase
   H2O + N-Acetyl-D-glucosamine(anhydrous)N-Acetylmuramic acid -> 1,6-anhydrous-N-Acetylmuramate + N-Acetyl-D-glucosamine  (cytosol)
   Genes: EcDH1_2540

12. N-acetylglucosamine kinase, EC 2.7.1.59
   N-Acetyl-D-glucosamine + ATP -> N-Acetyl-D-glucosamine 6-phosphate + H+ + ADP  (cytosol)
   Genes: EcDH1_2528

13. 1,6-anhydrous-N-Acetylmuramate kinase
   ATP + H2O + 1,6-anhydrous-N-Acetylmuramate -> N-acetylmuramate 6-phosphate + H+ + ADP  (cytosol)
   Genes: EcDH1_2000

14. GlcNAc-anhMurNAc tripeptide transport in via proton symport (periplasm)
   H+ [periplasm] + N-Acetyl-D-glucosamine(anhydrous)N-Acetylmuramyl-tripeptide [periplasm] -> H+ [cytosol] + N-Acetyl-D-glucosamine(anhydrous)N-Acetylmuramyl-tripeptide [cytosol]
   Genes: EcDH1_3176

15. N-Acetyl-D-glucosamine(anhydrous)N-Acetylmuramyl-tripeptide amidase
   H2O + N-Acetyl-D-glucosamine(anhydrous)N-Acetylmuramyl-tripeptide -> N-Acetyl-D-glucosamine(anhydrous)N-Acetylmuramic acid + L-alanine-D-glutamate-meso-2,6-diaminoheptanedioate  (cytosol)
   Genes: EcDH1_3492

16. N-Acetyl-D-glucosamine(anhydrous)N-Acetylmuramyl-tripeptide beta -1,4-N-acetylglucosaminidase
   H2O + N-Acetyl-D-glucosamine(anhydrous)N-Acetylmuramyl-tripeptide -> N-Acetyl-D-glucosamine + 1,6-anhydrous-N-Acetylmuramyl-tripeptide  (cytosol)
   Genes: EcDH1_2540

17. anhydrous-N-Acetylmuramyl-tripeptide amidase
   1,6-anhydrous-N-Acetylmuramyl-tripeptide + H2O -> L-alanine-D-glutamate-meso-2,6-diaminoheptanedioate + 1,6-anhydrous-N-Acetylmuramate  (cytosol)
   Genes: EcDH1_3492

18. N-Acetyl-D-glucosamine(anhydrous)N-Acetylmuramyl-tetrapeptide amidase (periplasm)
   H2O + N-Acetyl-D-glucosamine(anhydrous)N-Acetylmuramyl-tetrapeptide -> L-alanine-D-glutamate-meso-2,6-diaminoheptanedioate-D-alanine + N-Acetyl-D-glucosamine(anhydrous)N-Acetylmuramic acid  (periplasm)
   Genes: EcDH1_1226 or EcDH1_0874 or EcDH1_3824

19. tetrapeptide L,D-carboxypeptidase (periplasm)
   H2O + L-alanine-D-glutamate-meso-2,6-diaminoheptanedioate-D-alanine -> L-alanine-D-glutamate-meso-2,6-diaminoheptanedioate + D-Alanine  (periplasm)

20. tetrapeptide (LalaDgluMdapDala) transport via ABC system (periplasm)
   ATP [cytosol] + H2O [cytosol] + L-alanine-D-glutamate-meso-2,6-diaminoheptanedioate-D-alanine [periplasm] -> L-alanine-D-glutamate-meso-2,6-diaminoheptanedioate-D-alanine [cytosol] + Phosphate [cytosol] + H+ [cytosol] + ADP [cytosol]
   Genes: EcDH1_2405 and EcDH1_2404 and EcDH1_2403 and EcDH1_2402 and EcDH1_2401

21. tetrapeptide L,D-carboxypeptidase
   H2O + L-alanine-D-glutamate-meso-2,6-diaminoheptanedioate-D-alanine -> D-Alanine + L-alanine-D-glutamate-meso-2,6-diaminoheptanedioate  (cytosol)
   Genes: EcDH1_2456

22. UDP-N-acetylmuramate:L-alanyl-gamma-D-glutamyl-meso-diaminopimelate-D-alanine ligase
   L-alanine-D-glutamate-meso-2,6-diaminoheptanedioate-D-alanine + UDP-N-acetylmuramate + ATP -> Phosphate + UDP-N-acetylmuramoyl-L-alanyl-D-gamma-glutamyl-meso-2,6-diaminopimelate-D-alanine + H+ + ADP  (cytosol)
   Genes: EcDH1_3761

23. UDP-N-acetylmuramoyl-L-alanyl-D-gamma-glutamyl-meso-2,6-diaminopimelate-D-alanine L,D-carboxypeptidase
   UDP-N-acetylmuramoyl-L-alanyl-D-gamma-glutamyl-meso-2,6-diaminopimelate-D-alanine + H2O -> D-Alanine + UDP-N-acetylmuramoyl-L-alanyl-D-gamma-glutamyl-meso-2,6-diaminopimelate  (cytosol)
   Genes: EcDH1_2456

24. N-Acetyl-D-glucosamine(anhydrous)N-Acetylmuramyl-tetrapeptide L,D-carboxypeptidase (periplasmic)
   H2O + N-Acetyl-D-glucosamine(anhydrous)N-Acetylmuramyl-tetrapeptide -> N-Acetyl-D-glucosamine(anhydrous)N-Acetylmuramyl-tripeptide + D-Alanine  (periplasm)

25. GlcNAc-anhMurNAc tetrapeptide transport in via proton symport (periplasm)
   H+ [periplasm] + N-Acetyl-D-glucosamine(anhydrous)N-Acetylmuramyl-tetrapeptide [periplasm] -> N-Acetyl-D-glucosamine(anhydrous)N-Acetylmuramyl-tetrapeptide [cytosol] + H+ [cytosol]
   Genes: EcDH1_3176

26. N-Acetyl-D-glucosamine(anhydrous)N-Acetylmuramyl-tetrapeptide amidase
   N-Acetyl-D-glucosamine(anhydrous)N-Acetylmuramyl-tetrapeptide + H2O -> L-alanine-D-glutamate-meso-2,6-diaminoheptanedioate-D-alanine + N-Acetyl-D-glucosamine(anhydrous)N-Acetylmuramic acid  (cytosol)
   Genes: EcDH1_3492

27. N-Acetyl-D-glucosamine(anhydrous)N-Acetylmuramyl-tetrapeptide L,D-carboxypeptidase
   N-Acetyl-D-glucosamine(anhydrous)N-Acetylmuramyl-tetrapeptide + H2O -> D-Alanine + N-Acetyl-D-glucosamine(anhydrous)N-Acetylmuramyl-tripeptide  (cytosol)
   Genes: EcDH1_2456

28. N-Acetyl-D-glucosamine(anhydrous)N-Acetylmuramyl-tetrapeptide beta -1,4-N-acetylglucosaminidase
   N-Acetyl-D-glucosamine(anhydrous)N-Acetylmuramyl-tetrapeptide + H2O -> 1,6-anhydrous-N-Acetylmuramyl-tetrapeptide + N-Acetyl-D-glucosamine  (cytosol)
   Genes: EcDH1_2540

29. anhydrous-N-Acetylmuramyl-tetrapeptide amidase
   1,6-anhydrous-N-Acetylmuramyl-tetrapeptide + H2O -> L-alanine-D-glutamate-meso-2,6-diaminoheptanedioate-D-alanine + 1,6-anhydrous-N-Acetylmuramate  (cytosol)
   Genes: EcDH1_3492

30. anhydrous-N-Acetylmuramyl-tetrapeptide L,D-carboxypeptidase
   1,6-anhydrous-N-Acetylmuramyl-tetrapeptide + H2O -> 1,6-anhydrous-N-Acetylmuramyl-tripeptide + D-Alanine  (cytosol)
   Genes: EcDH1_2456

31. murein D,D-endopeptidase (murein5px4p) (periplasm)
   two disacharide linked murein units, pentapeptide crosslinked tetrapeptide (A2pm->D-ala) (middle of chain) + H2O -> two linked disacharide pentapeptide and tetrapeptide murein units (uncrosslinked, middle of chain)  (periplasm)
   Genes: EcDH1_0525 or EcDH1_1328 or EcDH1_1523

32. murein D,D-endopeptidase (murein4px4px4p) (periplasm)
   three disacharide linked murein units (tetrapeptide crosslinked tetrapeptide (A2pm->D-ala) & tetrapeptide corsslinked tetrapeptide (A2pm->D-ala)) (middle of chain) + H2O -> three disacharide linked murein units (tetrapeptide crosslinked tetrapeptide (A2pm->D-ala), one uncrosslinked tetrapaptide) (middle of chain)  (periplasm)
   Genes: EcDH1_0525 or EcDH1_1328 or EcDH1_1523

33. murein lytic transglycosylase (murein4px4p4p) (periplasm)
   three disacharide linked murein units (tetrapeptide crosslinked tetrapeptide (A2pm->D-ala), one uncrosslinked tetrapaptide) (middle of chain) -> two disacharide linked murein units, tetrapeptide corsslinked tetrapeptide (A2pm->D-ala) (middle of chain) + N-Acetyl-D-glucosamine(anhydrous)N-Acetylmuramyl-tetrapeptide  (periplasm)
   Genes: EcDH1_0988 or EcDH1_2455 or EcDH1_0732 or EcDH1_1110 or EcDH1_3605 or EcDH1_0875

34. murein D,D-endopeptidase (murein4px4p) (periplasm)
   H2O + two disacharide linked murein units, tetrapeptide corsslinked tetrapeptide (A2pm->D-ala) (middle of chain) -> two linked disacharide tetrapeptide murein units (uncrosslinked, middle of chain)  (periplasm)
   Genes: EcDH1_0525 or EcDH1_1328 or EcDH1_1523

35. murein lytic transglycosylase (murein4p4p) (periplasm)
   two linked disacharide tetrapeptide murein units (uncrosslinked, middle of chain) -> 2 N-Acetyl-D-glucosamine(anhydrous)N-Acetylmuramyl-tetrapeptide  (periplasm)
   Genes: EcDH1_1110 or EcDH1_0732 or EcDH1_3605 or EcDH1_0875 or EcDH1_0988 or EcDH1_2455

36. murein L,D-endopeptidase (murein3px3p) (periplasm)
   H2O + two disacharide linked murein units, tripeptide crosslinked tripeptide (A2pm->A2pm) (middle of chain) -> two linked disacharide tripeptide murein units (uncrosslinked, middle of chain)  (periplasm)

37. murein lytic transglycosylase (murein3p3p) (periplasm)
   two linked disacharide tripeptide murein units (uncrosslinked, middle of chain) -> 2 N-Acetyl-D-glucosamine(anhydrous)N-Acetylmuramyl-tripeptide  (periplasm)
   Genes: EcDH1_2455 or EcDH1_0732 or EcDH1_1110 or EcDH1_3605 or EcDH1_0875 or EcDH1_0988

38. murein L,D-endopeptidase (murein5px3p) (periplasm)
   two disacharide linked murein units, pentapeptide corsslinked tripeptide (A2pm->A2pm) (middle of chain) + H2O -> two linked disacharide pentapeptide and tripeptide murein units (uncrosslinked, middle of chain)  (periplasm)

Genes: EcDH1_2316, EcDH1_2404, EcDH1_2403, EcDH1_2402, EcDH1_2401, EcDH1_2456, EcDH1_2405, EcDH1_2528, EcDH1_3492, EcDH1_1226, EcDH1_0874, EcDH1_3824, EcDH1_2540, EcDH1_3176, EcDH1_2159, EcDH1_2321, EcDH1_2000, EcDH1_2320, EcDH1_3370, EcDH1_0525, EcDH1_1328, EcDH1_1523, EcDH1_1110, EcDH1_0732, EcDH1_3605, EcDH1_0875, EcDH1_0988, EcDH1_2455, EcDH1_3761

Subsystem: Murein Recycling